even iso-branched-chain fatty acid biosynthesis in Brevundimonas naejangsanensis
Subsystem of Brevundimonas-naejangsanensis (paromita98/RECONSTRUCTION-OF-GENOME-SCALE-METABOLIC-MODEL), a genome-scale metabolic model of Brevundimonas naejangsanensis. It holds 71 reactions and 15 genes.

reaction | equation | compartment | EC | gene rule | PMID
L-Leucine:2-oxoglutarate aminotransferase | 2-Oxoglutarate + L-Leucine <-> L-Glutamate + 4MOP | cytosol | 2.6.1.42 | NZ_CP032707_1_335719_334853 | -
L-Valine:2-oxoglutarate aminotransferase | 2-Oxoglutarate + L-Valine <-> L-Glutamate + 3-Methyl-2-oxobutanoate | cytosol | 2.6.1.42 | NZ_CP032707_1_335719_334853 | -
L-Isoleucine:2-oxoglutarate aminotransferase | 2-Oxoglutarate + L-Isoleucine <-> L-Glutamate + 3MOP | cytosol | 2.6.1.42 | NZ_CP032707_1_335719_334853 | -
(S)-3-methyl-2-oxopentanoate:NAD+ 2-oxidoreductase (CoA-methylbutanoylating) | NAD + CoA + 3MOP -> CO2 + NADH + 2-Methylbutyryl-CoA | cytosol | 1.2.1.25 | NZ_CP032707_1_1406963_1405977 or NZ_CP032707_1_2656062_2655115 | -
3-methyl-2-oxobutanoate:NAD+ oxidoreductase (CoA-mehtylpropanoylating) | NAD + CoA + 3-Methyl-2-oxobutanoate -> CO2 + NADH + Isobutyryl-CoA | cytosol | 1.2.1.25 | NZ_CP032707_1_1406963_1405977 or NZ_CP032707_1_2656062_2655115 | -
4-methyl-2-oxopentanoate:NAD+ oxidoreductase (CoA-mehtylpropanoylating) | NAD + CoA + 4MOP -> CO2 + NADH + Isovaleryl-CoA | cytosol | 1.2.1.25 | NZ_CP032707_1_1406963_1405977 or NZ_CP032707_1_2656062_2655115 | -
Dodecanoyl-[acyl-carrier protein]:malonyl-CoA C-acyltransferase(decarboxylating, oxoacyl- and enoyl-reducing) | H+ + NADH + (2E)-Dodecenoyl-[acp] -> NAD + Dodecanoyl-ACP | cytosol | 2.3.1.86 | NZ_CP032707_1_1225646_1224900 or NZ_CP032707_1_187914_189416 or NZ_CP032707_1_2546047_2547633 | -
dodecanoyl-[acyl-carrier-protein]:malonyl-[acyl-carrier-protein] C-acyltransferase (decarboxylating) | H+ + Dodecanoyl-ACP + Malonyl-acyl-carrierprotein- -> CO2 + 3-oxotetradecanoyl-acp + ACP | cytosol | 2.3.1.179, 2.3.1.41 | NZ_CP032707_1_187914_189416 or NZ_CP032707_1_2507340_2506090 or NZ_CP032707_1_2546047_2547633 or NZ_CP032707_1_2792809_2791844 or NZ_CP032707_1_32510_31239 or NZ_CP032707_1_981574_982797 | -
(3R)-3-Hydroxytetradecanoyl-[acyl-carrier-protein]:NADP+ oxidoreductase | NADP + HMA <-> H+ + NADPH + 3-oxotetradecanoyl-acp | cytosol | 2.3.1.86 | NZ_CP032707_1_187914_189416 or NZ_CP032707_1_2546047_2547633 or NZ_CP032707_1_33795_33058 | -
Dodecanoyl-[acyl-carrier-protein] hydrolase | H2O + Dodecanoyl-ACP -> H+ + ACP + ddca | cytosol | 3.1.2.21 | NZ_CP032707_1_1718529_1720898 or NZ_CP032707_1_2501430_2499004 | -
(3R)-3-Hydroxybutanoyl-[acyl-carrier-protein] hydro-lyase | (R)-3-Hydroxybutanoyl-[acyl-carrier protein] -> H2O + But-2-enoyl-[acyl-carrier protein] | cytosol | 4.2.1.59, 4.2.1.58, 4.2.1.60, 4.2.1.61 | NZ_CP032707_1_980989_981471 | -
Butyryl-[acyl-carrier protein]:malonyl-CoA C-acyltransferase(decarboxylating, oxoacyl- and enoyl-reducing) | H+ + NADH + But-2-enoyl-[acyl-carrier protein] -> NAD + Butyryl-ACP | cytosol | 2.3.1.86 | NZ_CP032707_1_1225646_1224900 or NZ_CP032707_1_187914_189416 or NZ_CP032707_1_2546047_2547633 | -
butyryl-[acyl-carrier protein]:malonyl-[acyl-carrier-protein] C-acyltransferase (decarboxylating) | H+ + Butyryl-ACP + Malonyl-acyl-carrierprotein- -> CO2 + 3-Oxohexanoyl-[acp] + ACP | cytosol | 2.3.1.179, 2.3.1.41 | NZ_CP032707_1_187914_189416 or NZ_CP032707_1_2507340_2506090 or NZ_CP032707_1_2546047_2547633 or NZ_CP032707_1_2792809_2791844 or NZ_CP032707_1_32510_31239 or NZ_CP032707_1_981574_982797 | -
(3R)-3-Hydroxyhexanoyl-[acyl-carrier-protein]:NADP+ oxidoreductase | NADP + D-3-Hydroxyhexanoyl-[acp] <-> H+ + NADPH + 3-Oxohexanoyl-[acp] | cytosol | 2.3.1.86 | NZ_CP032707_1_187914_189416 or NZ_CP032707_1_2546047_2547633 or NZ_CP032707_1_33795_33058 | -
Butyryl-[acyl-carrier protein]:malonyl-CoA C-acyltransferase(decarboxylating, oxoacyl- and enoyl-reducing and thioester-hydrolysing) | H+ + NADPH + But-2-enoyl-[acyl-carrier protein] -> NADP + Butyryl-ACP | cytosol | 1.3.1.39, 1.3.1.10 | NZ_CP032707_1_1225646_1224885 | -
3-hydroxyacyl-[acyl-carrier-protein] dehydratase (n-C4:0) | (R)-3-Hydroxyacyl-[acyl-carrier protein] <-> H2O + But-2-enoyl-[acyl-carrier protein] | cytosol | 4.2.1.59, 4.2.1.58, 4.2.1.60, 4.2.1.61 | NZ_CP032707_1_980989_981471 | -
(3R)-3-Hydroxybutanoyl-[acyl-carrier-protein] hydro-lyase | D-3-Hydroxyhexanoyl-[acp] <-> H2O + (2E)-Hexenoyl-[acp] | cytosol | 2.3.1.86 | NZ_CP032707_1_187914_189416 or NZ_CP032707_1_2546047_2547633 or NZ_CP032707_1_980989_981471 | -
Hexanoyl-[acyl-carrier protein]:malonyl-CoA C-acyltransferase(decarboxylating, oxoacyl- and enoyl-reducing) | H+ + NADH + (2E)-Hexenoyl-[acp] -> NAD + Hexanoyl-ACP | cytosol | 2.3.1.86 | NZ_CP032707_1_1225646_1224900 or NZ_CP032707_1_187914_189416 or NZ_CP032707_1_2546047_2547633 | -
hexanoyl-[acyl-carrier protein]:malonyl-[acyl-carrier-protein] C-acyltransferase (decarboxylating) | H+ + Hexanoyl-ACP + Malonyl-acyl-carrierprotein- -> CO2 + 3-oxooctanoyl-acp + ACP | cytosol | 2.3.1.179, 2.3.1.41 | NZ_CP032707_1_187914_189416 or NZ_CP032707_1_2507340_2506090 or NZ_CP032707_1_2546047_2547633 or NZ_CP032707_1_2792809_2791844 or NZ_CP032707_1_32510_31239 or NZ_CP032707_1_981574_982797 | -
(3R)-3-Hydroxyoctanoyl-[acyl-carrier-protein]:NADP+ oxidoreductase | NADP + (R)-3-Hydroxyoctanoyl-[acyl-carrier protein] <-> H+ + NADPH + 3-oxooctanoyl-acp | cytosol | 2.3.1.86 | NZ_CP032707_1_187914_189416 or NZ_CP032707_1_2546047_2547633 or NZ_CP032707_1_33795_33058 | -
Hexanoyl-[acyl-carrier protein]:oxoacyl- and enoyl-reducing and thioester-hydrolysing) | H+ + NADPH + (2E)-Hexenoyl-[acp] -> NADP + Hexanoyl-ACP | cytosol | 2.3.1.86, 2.3.1.85 | NZ_CP032707_1_1225646_1224885 or NZ_CP032707_1_187914_189416 or NZ_CP032707_1_2546047_2547633 | -
(3R)-3-Hydroxypalmitoyl-[acyl-carrier-protein] hydro-lyase | R-3-hydroxypalmitoyl-acyl-carrierprotein- <-> H2O + (2E)-Hexadecenoyl-[acp] | cytosol | 2.3.1.86 | NZ_CP032707_1_187914_189416 or NZ_CP032707_1_2546047_2547633 or NZ_CP032707_1_980989_981471 | -
Hexadecanoyl-[acyl-carrier protein]:malonyl-CoA C-acyltransferase(decarboxylating, oxoacyl- and enoyl-reducing) | H+ + NADH + (2E)-Hexadecenoyl-[acp] -> NAD + hexadecanoyl-acp | cytosol | 2.3.1.86 | NZ_CP032707_1_1225646_1224900 or NZ_CP032707_1_187914_189416 or NZ_CP032707_1_2546047_2547633 | -
Hexadecanoyl-[acyl-carrier protein:malonyl-CoA C-acyltransferase(decarboxylating, oxoacyl- and enoyl-reducing and thioester-hydrolysing) | H+ + NADPH + (2E)-Hexadecenoyl-[acp] -> NADP + hexadecanoyl-acp | cytosol | 2.3.1.86, 2.3.1.85 | NZ_CP032707_1_1225646_1224885 or NZ_CP032707_1_187914_189416 or NZ_CP032707_1_2546047_2547633 | -
trans hexadecenoyl-[acp] reductase | H+ + NADH + (2E)-Hexadecenoyl-[acp] -> NAD + Palmitoyl-ACP | cytosol | 1.3.1.9 | NZ_CP032707_1_1225646_1224900 | -
trans hexadecenoyl-[acp] reductase (NADPH, B-specific) | H+ + NADPH + (2E)-Hexadecenoyl-[acp] <-> NADP + Palmitoyl-ACP | cytosol | 1.3.1.39, 1.3.1.10 | NZ_CP032707_1_1225646_1224885 | -
(3R)-3-Hydroxybutanoyl-[acyl-carrier-protein] hydro-lyase | (R)-3-Hydroxyoctanoyl-[acyl-carrier protein] -> H2O + (2E)-Octenoyl-[acp] | cytosol | 2.3.1.86 | NZ_CP032707_1_187914_189416 or NZ_CP032707_1_2546047_2547633 or NZ_CP032707_1_980989_981471 | -
Octanoyl-[acyl-carrier protein]:malonyl-CoA C-acyltransferase(decarboxylating, oxoacyl- and enoyl-reducing) | H+ + NADH + (2E)-Octenoyl-[acp] -> NAD + Octanoyl-ACP | cytosol | 2.3.1.86 | NZ_CP032707_1_1225646_1224900 or NZ_CP032707_1_187914_189416 or NZ_CP032707_1_2546047_2547633 | -
Octanoyl-[acyl-carrier protein]:malonyl-[acyl-carrier-protein] C-acyltransferase (decarboxylating) | H+ + Octanoyl-ACP + Malonyl-acyl-carrierprotein- -> CO2 + 3-oxodecanoyl-acp + ACP | cytosol | 2.3.1.179, 2.3.1.41 | NZ_CP032707_1_187914_189416 or NZ_CP032707_1_2507340_2506090 or NZ_CP032707_1_2546047_2547633 or NZ_CP032707_1_2792809_2791844 or NZ_CP032707_1_32510_31239 or NZ_CP032707_1_981574_982797 | -
(3R)-3-Hydroxydecanoyl-[acyl-carrier-protein]:NADP+ oxidoreductase | H+ + NADPH + 3-oxodecanoyl-acp -> NADP + (R)-3-Hydroxydecanoyl-[acyl-carrier protein] | cytosol | 2.3.1.86 | NZ_CP032707_1_187914_189416 or NZ_CP032707_1_2546047_2547633 or NZ_CP032707_1_33795_33058 | -
(3R)-3-Hydroxybutanoyl-[acyl-carrier-protein] hydro-lyase | (R)-3-Hydroxydecanoyl-[acyl-carrier protein] <-> H2O + (2E)-Decenoyl-[acp] | cytosol | 2.3.1.86 | NZ_CP032707_1_187914_189416 or NZ_CP032707_1_2546047_2547633 or NZ_CP032707_1_980989_981471 | -
Decanoyl-[acyl-carrier protein]:malonyl-CoA C-acyltransferase(decarboxylating, oxoacyl- and enoyl-reducing) | H+ + NADH + (2E)-Decenoyl-[acp] -> NAD + Decanoyl-ACP | cytosol | 2.3.1.86 | NZ_CP032707_1_1225646_1224900 or NZ_CP032707_1_187914_189416 or NZ_CP032707_1_2546047_2547633 | -
Decanoyl-[acyl-carrier protein]:malonyl-[acyl-carrier-protein] C-acyltransferase (decarboxylating) | H+ + Decanoyl-ACP + Malonyl-acyl-carrierprotein- -> CO2 + 3-oxododecanoyl-acp + ACP | cytosol | 2.3.1.179, 2.3.1.41 | NZ_CP032707_1_187914_189416 or NZ_CP032707_1_2507340_2506090 or NZ_CP032707_1_2546047_2547633 or NZ_CP032707_1_2792809_2791844 or NZ_CP032707_1_32510_31239 or NZ_CP032707_1_981574_982797 | -
(3R)-3-Hydroxydodecanoyl-[acyl-carrier-protein]:NADP+ oxidoreductase | NADP + D-3-Hydroxydodecanoyl-[acp] <-> H+ + NADPH + 3-oxododecanoyl-acp | cytosol | 2.3.1.86 | NZ_CP032707_1_187914_189416 or NZ_CP032707_1_2546047_2547633 or NZ_CP032707_1_33795_33058 | -
fatty-acyl-ACP hydrolase | H2O + Decanoyl-ACP -> H+ + ACP + Decanoate | cytosol | 3.1.2.14 | - | -
Decanoyl-[acyl-carrier protein]:malonyl-CoA C-acyltransferase(decarboxylating, oxoacyl- and enoyl-reducing and thioester-hydrolysing) | H+ + NADPH + (2E)-Decenoyl-[acp] -> NADP + Decanoyl-ACP | cytosol | 2.3.1.86, 2.3.1.85 | NZ_CP032707_1_1225646_1224885 or NZ_CP032707_1_187914_189416 or NZ_CP032707_1_2546047_2547633 | -
fatty-acyl-ACP hydrolase | H2O + Octanoyl-ACP -> H+ + ACP + octanoate | cytosol | 3.1.2.14 | - | -
Octanoyl-[acyl-carrier protein]:malonyl-CoA C-acyltransferase(decarboxylating, oxoacyl- and enoyl-reducing and thioester-hydrolysing) | H+ + NADPH + (2E)-Octenoyl-[acp] -> NADP + Octanoyl-ACP | cytosol | 2.3.1.86, 2.3.1.85 | NZ_CP032707_1_1225646_1224885 or NZ_CP032707_1_187914_189416 or NZ_CP032707_1_2546047_2547633 | -
(3R)-3-Hydroxypalmitoyl-[acyl-carrier-protein] hydro-lyase | HMA <-> H2O + (2E)-Tetradecenoyl-[acp] | cytosol | 2.3.1.86 | NZ_CP032707_1_187914_189416 or NZ_CP032707_1_2546047_2547633 or NZ_CP032707_1_980989_981471 | -
Tetradecanoyl-[acyl-carrier protein]:malonyl-CoA C-acyltransferase(decarboxylating, oxoacyl- and enoyl-reducing) | H+ + NADH + (2E)-Tetradecenoyl-[acp] -> NAD + Myristoyl-ACP | cytosol | 2.3.1.86 | NZ_CP032707_1_1225646_1224900 or NZ_CP032707_1_187914_189416 or NZ_CP032707_1_2546047_2547633 | -
Tetradecanoyl-[acyl-carrier protein]:malonyl-[acyl-carrier-protein] C-acyltransferase (decarboxylating) | H+ + Myristoyl-ACP + Malonyl-acyl-carrierprotein- -> CO2 + 3-oxohexadecanoyl-acp + ACP | cytosol | 2.3.1.179, 2.3.1.41 | NZ_CP032707_1_187914_189416 or NZ_CP032707_1_2507340_2506090 or NZ_CP032707_1_2546047_2547633 or NZ_CP032707_1_2792809_2791844 or NZ_CP032707_1_32510_31239 or NZ_CP032707_1_981574_982797 | -
(3R)-3-Hydroxypalmitoyl-[acyl-carrier-protein]:NADP+ oxidoreductase | NADP + R-3-hydroxypalmitoyl-acyl-carrierprotein- <-> H+ + NADPH + 3-oxohexadecanoyl-acp | cytosol | 2.3.1.86 | NZ_CP032707_1_187914_189416 or NZ_CP032707_1_2546047_2547633 or NZ_CP032707_1_33795_33058 | -
fatty-acyl-ACP hydrolase | H2O + Myristoyl-ACP -> H+ + ACP + Myristic acid | cytosol | 3.1.2.14 | - | -
Tetradecanoyl-[acyl-carrier protein]:malonyl-CoA C-acyltransferase(decarboxylating, oxoacyl- and enoyl-reducing and thioester-hydrolysing) | H+ + NADPH + (2E)-Tetradecenoyl-[acp] -> NADP + Myristoyl-ACP | cytosol | 2.3.1.86, 2.3.1.85 | NZ_CP032707_1_1225646_1224885 or NZ_CP032707_1_187914_189416 or NZ_CP032707_1_2546047_2547633 | -
(3R)-3-Hydroxybutanoyl-[acyl-carrier protein]:NADP+ oxidoreductase | NADP + (R)-3-Hydroxybutanoyl-[acyl-carrier protein] <-> H+ + NADPH + Acetoacetyl-ACP | cytosol | 2.3.1.86 | NZ_CP032707_1_187914_189416 or NZ_CP032707_1_2546047_2547633 or NZ_CP032707_1_33795_33058 | -
Acyl-[acyl-carrier-protein]:malonyl-[acyl-carrier-protein] C-acyltransferase (decarboxylating) | H+ + Malonyl-acyl-carrierprotein- + Acetyl-ACP -> CO2 + Acetoacetyl-ACP + ACP | cytosol | 2.3.1.179, 2.3.1.41 | NZ_CP032707_1_187914_189416 or NZ_CP032707_1_2507340_2506090 or NZ_CP032707_1_2546047_2547633 or NZ_CP032707_1_2792809_2791844 or NZ_CP032707_1_32510_31239 or NZ_CP032707_1_981574_982797 | -
Dodecanoyl-[acyl-carrier protein]: malonyl-CoA C-acyltransferase(decarboxylating, oxoacyl- and enoyl-reducing and thioester-hydrolysing) | H+ + NADPH + (2E)-Dodecenoyl-[acp] -> NADP + Dodecanoyl-ACP | cytosol | 2.3.1.86, 2.3.1.85 | NZ_CP032707_1_1225646_1224885 or NZ_CP032707_1_187914_189416 or NZ_CP032707_1_2546047_2547633 | -
acyl-[acyl-carrier-protein]:NAD+ oxidoreductase | H+ + NADH + trans-2,3-Dehydroacyl-[acyl-carrier protein] -> NAD + Acyl-[acyl-carrier protein] | cytosol | 1.3.1.9 | NZ_CP032707_1_1225646_1224900 | -
Acyl-[acyl-carrier protein]:NADP+ oxidoreductase (A-specific) | H+ + NADPH + trans-2,3-Dehydroacyl-[acyl-carrier protein] -> NADP + Acyl-[acyl-carrier protein] | cytosol | 1.3.1.39, 1.3.1.10 | NZ_CP032707_1_1225646_1224885 | -
(3R)-3-Hydroxypalmitoyl-[acyl-carrier protein] hydro-lyase | R-3-hydroxypalmitoyl-acyl-carrierprotein- <-> H2O + 2-Hexadecenoyl-[acyl-carrier protein] | cytosol | 4.2.1.59, 4.2.1.58, 4.2.1.60, 4.2.1.61 | NZ_CP032707_1_980989_981471 | -
rxn07579 | H+ + NADH + (2E)-Octadecenoyl-[acp] -> NAD + Stearoyl-[acyl-carrier protein] | cytosol | 1.3.1.9 | NZ_CP032707_1_1225646_1224900 | -
RXN-9548 | H2O + Stearoyl-[acyl-carrier protein] -> H+ + ACP + ocdca | cytosol | 3.1.2.14 | - | -
3-oxoacyl-[acyl-carrier-protein] reductase (n-C12:1) | H+ + NADPH + 3-oxo-cis-dodec-5-enoyl-[acyl-carrier protein] <-> NADP + (R)-3-hydroxy-cis-dodec-5-enoyl-[acyl-carrier protein] | cytosol | 1.1.1.100 | NZ_CP032707_1_33795_33058 | -
3-hydroxyacyl-[acyl-carrier-protein] dehydratase (n-C12:1) | (R)-3-hydroxy-cis-dodec-5-enoyl-[acyl-carrier protein] -> H2O + trans-3-cis-5-dodecenoyl-[acyl-carrier protein] | cytosol | 4.2.1.59, 4.2.1.58, 4.2.1.60, 4.2.1.61 | NZ_CP032707_1_980989_981471 | -
enoyl-[acyl-carrier-protein] reductase (NADH) (n-C12:1) | H+ + NADH + trans-3-cis-5-dodecenoyl-[acyl-carrier protein] <-> NAD + cis-dodec-5-enoyl-[acyl-carrier protein] | cytosol | 1.3.1.9 | NZ_CP032707_1_1225646_1224900 | -
enoyl-[acyl-carrier-protein] reductase (NADPH) (n-C12:1) | H+ + NADPH + trans-3-cis-5-dodecenoyl-[acyl-carrier protein] <-> NADP + cis-dodec-5-enoyl-[acyl-carrier protein] | cytosol | 1.3.1.39, 1.3.1.10 | NZ_CP032707_1_1225646_1224885 | -
3-oxoacyl-[acyl-carrier-protein] reductase (n-C14:1) | H+ + NADPH + 3-oxo-cis-myristol-7-eoyl-[acyl-carrier protein] <-> NADP + (R)-3-hydroxy-cis-myristol-7-eoyl-[acyl-carrier protein] | cytosol | 1.1.1.100 | NZ_CP032707_1_33795_33058 | -
3-hydroxyacyl-[acyl-carrier-protein] dehydratase (n-C14:1) | (R)-3-hydroxy-cis-myristol-7-eoyl-[acyl-carrier protein] -> H2O + trans-3-cis-7-myristoleoyl-[acyl-carrier protein] | cytosol | 4.2.1.59, 4.2.1.58, 4.2.1.60, 4.2.1.61 | NZ_CP032707_1_980989_981471 | -
enoyl-[acyl-carrier-protein] reductase (NADH) (n-C14:1) | H+ + NADH + trans-3-cis-7-myristoleoyl-[acyl-carrier protein] <-> NAD + Tetradecenoyl-ACP | cytosol | 1.3.1.9 | NZ_CP032707_1_1225646_1224900 | -
enoyl-[acyl-carrier-protein] reductase (NADPH) (n-C14:1) | H+ + NADPH + trans-3-cis-7-myristoleoyl-[acyl-carrier protein] <-> NADP + Tetradecenoyl-ACP | cytosol | 1.3.1.39, 1.3.1.10 | NZ_CP032707_1_1225646_1224885 | -
3-oxoacyl-[acyl-carrier-protein] reductase (n-C16:1) | H+ + NADPH + 3-oxo-cis-palm-9-eoyl-[acyl-carrier protein] <-> NADP + (R)-3-hydroxy-cis-palm-9-eoyl-[acyl-carrier protein] | cytosol | 1.1.1.100 | NZ_CP032707_1_33795_33058 | -
3-hydroxyacyl-[acyl-carrier-protein] dehydratase (n-C16:1) | (R)-3-hydroxy-cis-palm-9-eoyl-[acyl-carrier protein] -> H2O + trans-3-cis-9-palmitoleoyl-[acyl-carrier protein] | cytosol | 4.2.1.59, 4.2.1.58, 4.2.1.60, 4.2.1.61 | NZ_CP032707_1_980989_981471 | -
enoyl-[acyl-carrier-protein] reductase (NADH) (n-C16:1) | H+ + NADH + trans-3-cis-9-palmitoleoyl-[acyl-carrier protein] <-> NAD + Hexadecenoyl-ACP | cytosol | 1.3.1.9 | NZ_CP032707_1_1225646_1224900 | -
enoyl-[acyl-carrier-protein] reductase (NADPH) (n-C16:1) | H+ + NADPH + trans-3-cis-9-palmitoleoyl-[acyl-carrier protein] <-> NADP + Hexadecenoyl-ACP | cytosol | 1.3.1.39, 1.3.1.10 | NZ_CP032707_1_1225646_1224885 | -
3-oxoacyl-[acyl-carrier-protein] reductase (n-C18:0) | H+ + NADPH + 3-Oxooctadecanoyl-[acyl-carrier protein] <-> NADP + R-3-Hydroxyoctadecanoyl-acyl-carrierprotein- | cytosol | 1.1.1.100 | NZ_CP032707_1_33795_33058 | -
3-hydroxyacyl-[acyl-carrier-protein] dehydratase (n-C18:0) | R-3-Hydroxyoctadecanoyl-acyl-carrierprotein- -> H2O + trans-octadec-2-enoyl-[acyl-carrier protein] | cytosol | 4.2.1.59, 4.2.1.58, 4.2.1.60, 4.2.1.61 | NZ_CP032707_1_980989_981471 | -
3-oxoacyl-[acyl-carrier-protein] reductase (n-C18:1) | H+ + NADPH + 3-oxo-cis-vacc-11-enoyl-[acyl-carrier protein] <-> NADP + (R)-3-hydroxy-cis-vacc-11-enoyl-[acyl-carrier protein] | cytosol | 1.1.1.100 | NZ_CP032707_1_33795_33058 | -
3-hydroxyacyl-[acyl-carrier-protein] dehydratase (n-C18:1) | (R)-3-hydroxy-cis-vacc-11-enoyl-[acyl-carrier protein] -> H2O + trans-3-cis-11-vacceoyl-[acyl-carrier protein] | cytosol | 4.2.1.59, 4.2.1.58, 4.2.1.60, 4.2.1.61 | NZ_CP032707_1_980989_981471 | -
enoyl-[acyl-carrier-protein] reductase (NADH) (n-C18:1) | H+ + NADH + trans-3-cis-11-vacceoyl-[acyl-carrier protein] <-> NAD + Octadecenoyl-ACP | cytosol | 1.3.1.9 | NZ_CP032707_1_1225646_1224900 | -
enoyl-[acyl-carrier-protein] reductase (NADPH) (n-C18:1) | H+ + NADPH + trans-3-cis-11-vacceoyl-[acyl-carrier protein] <-> NADP + Octadecenoyl-ACP | cytosol | 1.3.1.39, 1.3.1.10 | NZ_CP032707_1_1225646_1224885 | -
fatty-acyl-ACP hydrolase | H2O + Octadecanoyl-ACP -> H+ + ACP + ocdca | cytosol | 3.1.2.14 | - | -

Genes: NZ_CP032707_1_335719_334853, NZ_CP032707_1_1406963_1405977, NZ_CP032707_1_2656062_2655115, NZ_CP032707_1_1225646_1224900, NZ_CP032707_1_187914_189416, NZ_CP032707_1_2546047_2547633, NZ_CP032707_1_980989_981471, NZ_CP032707_1_33795_33058, NZ_CP032707_1_2507340_2506090, NZ_CP032707_1_2792809_2791844, NZ_CP032707_1_32510_31239, NZ_CP032707_1_981574_982797, NZ_CP032707_1_1225646_1224885, NZ_CP032707_1_1718529_1720898, NZ_CP032707_1_2501430_2499004